Metabolic pathways - Glycine soja (wild soybean) (part 4 of 15)
KEGG pathway gsj01100
Organism: Glycine soja (wild soybean) (Eukaryotes > Plants > Eudicots > Pea family)
The steps and any description are KEGG's general ones. This genome's genes are matched to them by orthology.

[C5 isoprenoid biosynthesis, non-mevalonate pathway (module M00096, complete in this genome)]
(2) 1-Deoxy-D-xylulose 5-phosphate <=> 2-C-Methyl-D-erythritol 4-phosphate. 2-C-Methyl-D-erythritol 4-phosphate + NADP+ <=> 1-Deoxy-D-xylulose 5-phosphate + NADPH + H+ (R05688, EC 1.1.1.267). Catalysed by 1-deoxy-D-xylulose-5-phosphate reductoisomerase: 114390769, 114393917, 114411960.
(3) 2-C-Methyl-D-erythritol 4-phosphate <=> 4-(Cytidine 5'-diphospho)-2-C-methyl-D-erythritol. 2-C-Methyl-D-erythritol 4-phosphate + CTP <=> 4-(Cytidine 5'-diphospho)-2-C-methyl-D-erythritol + Diphosphate (R05633, EC 2.7.7.60). Catalysed by 2-C-methyl-D-erythritol 4-phosphate cytidylyltransferase: 114392243.
(4) 4-(Cytidine 5'-diphospho)-2-C-methyl-D-erythritol <=> 2-Phospho-4-(cytidine 5'-diphospho)-2-C-methyl-D-erythritol. 4-(Cytidine 5'-diphospho)-2-C-methyl-D-erythritol + ATP <=> 2-Phospho-4-(cytidine 5'-diphospho)-2-C-methyl-D-erythritol + ADP (R05634, EC 2.7.1.148). Catalysed by 4-diphosphocytidyl-2-C-methyl-D-erythritol kinase: 114382385, 114391539, 114403861.
(5) 2-Phospho-4-(cytidine 5'-diphospho)-2-C-methyl-D-erythritol <=> 2-C-Methyl-D-erythritol 2,4-cyclodiphosphate. 2-Phospho-4-(cytidine 5'-diphospho)-2-C-methyl-D-erythritol <=> 2-C-Methyl-D-erythritol 2,4-cyclodiphosphate + CMP (R05637, EC 4.6.1.12). Catalysed by 2-C-methyl-D-erythritol 2,4-cyclodiphosphate synthase: 114376858, 114379757.
(6) 2-C-Methyl-D-erythritol 2,4-cyclodiphosphate <=> 1-Hydroxy-2-methyl-2-butenyl 4-diphosphate. 2-C-Methyl-D-erythritol 2,4-cyclodiphosphate + 2 Reduced ferredoxin <=> 1-Hydroxy-2-methyl-2-butenyl 4-diphosphate + H2O + 2 Oxidized ferredoxin (R08689, EC 1.17.7.1). Catalysed by (E)-4-hydroxy-3-methylbut-2-enyl-diphosphate synthase: 114376104, 114379531. Alternatively: 1-Hydroxy-2-methyl-2-butenyl 4-diphosphate + H2O + Oxidized flavodoxin <=> 2-C-Methyl-D-erythritol 2,4-cyclodiphosphate + Reduced flavodoxin (R10859, EC 1.17.7.3). Catalysed by (E)-4-hydroxy-3-methylbut-2-enyl-diphosphate synthase: 114376104, 114379531.
(7) 1-Hydroxy-2-methyl-2-butenyl 4-diphosphate <=> Isopentenyl diphosphate. 1-Hydroxy-2-methyl-2-butenyl 4-diphosphate + 2 Reduced ferredoxin + 2 H+ <=> Isopentenyl diphosphate + 2 Oxidized ferredoxin + H2O (R05884, EC 1.17.7.4). Catalysed by 4-hydroxy-3-methylbut-2-en-1-yl diphosphate reductase: 114377121, 114379081.
(8) Isopentenyl diphosphate <=> Dimethylallyl diphosphate (R01123, EC 5.3.3.2). Catalysed by isopentenyl-diphosphate Delta-isomerase: 114396682, 114425160.

[Lysine biosynthesis, DAP aminotransferase pathway, aspartate => lysine (module M00527, complete in this genome)]
(1) L-Aspartate <=> 4-Phospho-L-aspartate. ATP + L-Aspartate <=> ADP + 4-Phospho-L-aspartate (R00480, EC 2.7.2.4). Catalysed by aspartate kinase: 114382989, 114388937, 114390721, 114400755; bifunctional aspartokinase / homoserine dehydrogenase 1: 114412867, 114421642.
(2) 4-Phospho-L-aspartate <=> L-Aspartate 4-semialdehyde. L-Aspartate 4-semialdehyde + Orthophosphate + NADP+ <=> 4-Phospho-L-aspartate + NADPH + H+ (R02291, EC 1.2.1.11). Catalysed by aspartate-semialdehyde dehydrogenase: 114413679, 114421231.
(3) L-Aspartate 4-semialdehyde <=> (2S,4S)-4-Hydroxy-2,3,4,5-tetrahydrodipicolinate. L-Aspartate 4-semialdehyde + Pyruvate <=> (2S,4S)-4-Hydroxy-2,3,4,5-tetrahydrodipicolinate + H2O (R10147, EC 4.3.3.7). Catalysed by 4-hydroxy-tetrahydrodipicolinate synthase: 114396833, 114405848, 114425274.
(4) (2S,4S)-4-Hydroxy-2,3,4,5-tetrahydrodipicolinate <=> 2,3,4,5-Tetrahydrodipicolinate. 2,3,4,5-Tetrahydrodipicolinate + NAD+ + H2O <=> (2S,4S)-4-Hydroxy-2,3,4,5-tetrahydrodipicolinate + NADH + H+ (R04198, EC 1.17.1.8). Catalysed by 4-hydroxy-tetrahydrodipicolinate reductase: 114389080, 114418348. Alternatively: 2,3,4,5-Tetrahydrodipicolinate + NADP+ + H2O <=> (2S,4S)-4-Hydroxy-2,3,4,5-tetrahydrodipicolinate + NADPH + H+ (R04199, EC 1.17.1.8). Catalysed by 4-hydroxy-tetrahydrodipicolinate reductase: 114389080, 114418348.
(5) 2,3,4,5-Tetrahydrodipicolinate <=> LL-2,6-Diaminoheptanedioate. LL-2,6-Diaminoheptanedioate + 2-Oxoglutarate <=> 2,3,4,5-Tetrahydrodipicolinate + L-Glutamate + H2O (R07613, EC 2.6.1.83). Catalysed by LL-diaminopimelate aminotransferase: 114419446, 114421345, 114423854.
(6) LL-2,6-Diaminoheptanedioate <=> meso-2,6-Diaminoheptanedioate (R02735, EC 5.1.1.7). Catalysed by diaminopimelate epimerase: 114400099, 114407015.
(7) meso-2,6-Diaminoheptanedioate <=> L-Lysine. meso-2,6-Diaminoheptanedioate <=> L-Lysine + CO2 (R00451, EC 4.1.1.20). Catalysed by diaminopimelate decarboxylase: 114380819, 114399895, 114407082.

[Deoxyribonucleotide biosynthesis, ADP/GDP/CDP/UDP => dATP/dGTP/dCTP/dUTP (module M00053, complete in this genome)]
(1) ADP <=> dADP. dADP + Thioredoxin disulfide + H2O <=> Thioredoxin + ADP (R02017, EC 1.17.4.1). Catalysed by ribonucleoside-diphosphate reductase subunit M1: 114410129, 114413190, 114415738; ribonucleoside-diphosphate reductase subunit M2: 114390972, 114399946, 114407200, 114420126.
(2) dADP <=> dATP. ATP + dADP <=> ADP + dATP (R01137, EC 2.7.4.6). Catalysed by nucleoside-diphosphate kinase: 114384079, 114393331, 114401589, 114406499, 114412033, 114413454, 114418782, 114420624, 114421079.
(3) New starting compound: GDP <=> dGDP. dGDP + Thioredoxin disulfide + H2O <=> GDP + Thioredoxin (R02019, EC 1.17.4.1). Catalysed by ribonucleoside-diphosphate reductase subunit M1: 114410129, 114413190, 114415738; ribonucleoside-diphosphate reductase subunit M2: 114390972, 114399946, 114407200, 114420126.
(4) dGDP <=> dGTP. ATP + dGDP <=> ADP + dGTP (R01857, EC 2.7.4.6). Catalysed by nucleoside-diphosphate kinase: 114384079, 114393331, 114401589, 114406499, 114412033, 114413454, 114418782, 114420624, 114421079.
(5) New starting compound: CDP <=> dCDP. dCDP + Thioredoxin disulfide + H2O <=> Thioredoxin + CDP (R02024, EC 1.17.4.1). Catalysed by ribonucleoside-diphosphate reductase subunit M1: 114410129, 114413190, 114415738; ribonucleoside-diphosphate reductase subunit M2: 114390972, 114399946, 114407200, 114420126.
(6) dCDP <=> dCTP. ATP + dCDP <=> ADP + dCTP (R02326, EC 2.7.4.6). Catalysed by nucleoside-diphosphate kinase: 114384079, 114393331, 114401589, 114406499, 114412033, 114413454, 114418782, 114420624, 114421079.
(7) New starting compound: UDP <=> dUDP. dUDP + Thioredoxin disulfide + H2O <=> Thioredoxin + UDP (R02018, EC 1.17.4.1). Catalysed by ribonucleoside-diphosphate reductase subunit M1: 114410129, 114413190, 114415738; ribonucleoside-diphosphate reductase subunit M2: 114390972, 114399946, 114407200, 114420126.
(8) dUDP <=> dUTP. ATP + dUDP <=> ADP + dUTP (R02331, EC 2.7.4.6). Catalysed by nucleoside-diphosphate kinase: 114384079, 114393331, 114401589, 114406499, 114412033, 114413454, 114418782, 114420624, 114421079.

[Ascorbate biosynthesis, plants, fructose-6P => ascorbate (module M00114, complete in this genome)]
(1) D-Fructose 6-phosphate <=> D-Mannose 6-phosphate. D-Mannose 6-phosphate <=> D-Fructose 6-phosphate (R00772, EC 5.3.1.8). Catalysed by mannose-6-phosphate isomerase: 114381945, 114396828, 114398560, 114398564, 114423846.
(2) D-Mannose 6-phosphate <=> D-Mannose 1-phosphate (R01818, EC 5.4.2.8). Catalysed by phosphomannomutase: 114395186, 114425242.
(3) D-Mannose 1-phosphate <=> GDP-mannose. GTP + D-Mannose 1-phosphate <=> Diphosphate + GDP-mannose (R00885, EC 2.7.7.13). Catalysed by mannose-1-phosphate guanylyltransferase: 114382432, 114384850, 114396551, 114398607, 114400834, 114409787, 114416484.
(4) GDP-mannose <=> GDP-L-galactose (R00889, EC 5.1.3.18). Catalysed by GDP-D-mannose 3', 5'-epimerase: 114371997, 114398160, 114400533, 114403164, 114407699.
(5) GDP-L-galactose <=> beta-L-Galactose 1-phosphate. GDP-L-galactose + D-Mannose 1-phosphate <=> beta-L-Galactose 1-phosphate + GDP-mannose (R07678, EC 2.7.7.69). Catalysed by GDP-L-galactose phosphorylase: 114383348, 114395384, 114402435.
(6) beta-L-Galactose 1-phosphate <=> L-Galactose. beta-L-Galactose 1-phosphate + H2O <=> L-Galactose + Orthophosphate (R07674, EC 3.1.3.93). Catalysed by inositol-phosphate phosphatase / L-galactose 1-phosphate phosphatase: 114367021, 114388732, 114420225; inositol-phosphate phosphatase / L-galactose 1-phosphate phosphatase / histidinol-phosphatase: 114408443, 114414466.
(7) L-Galactose <=> L-Galactono-1,4-lactone. L-Galactose + NAD+ <=> L-Galactono-1,4-lactone + NADH + H+ (R07675, EC 1.1.1.316). Catalysed by L-galactose dehydrogenase: 114421349.
(8) L-Galactono-1,4-lactone <=> Ascorbate. L-Galactono-1,4-lactone + 2 Ferricytochrome c <=> Ascorbate + 2 Ferrocytochrome c + 2 H+ (R00640, EC 1.3.2.3). Catalysed by L-galactono-1,4-lactone dehydrogenase: 114372241, 114391681.

[Gibberellin A12 biosynthesis, plants, GAPP => GA12 (module M00927, complete in this genome)]
(1) Geranylgeranyl diphosphate <=> ent-Copalyl diphosphate (R02068, EC 5.5.1.13). Catalysed by ent-copalyl diphosphate synthase: 114398379, 114406861.
(2) ent-Copalyl diphosphate <=> ent-Kaurene. ent-Copalyl diphosphate <=> ent-Kaurene + Diphosphate (R05092, EC 4.2.3.19). Catalysed by ent-kaurene synthase: 114422065.
(3) ent-Kaurene <=> Kaur-16-en-18-ol. ent-Kaurene + [Reduced NADPH---hemoprotein reductase] + Oxygen <=> Kaur-16-en-18-ol + [Oxidized NADPH---hemoprotein reductase] + H2O (R06291, EC 1.14.14.86). Catalysed by ent-kaurene oxidase: 114377322, 114388284.
(4) Kaur-16-en-18-ol <=> Kaur-16-en-18-al. Kaur-16-en-18-ol + [Reduced NADPH---hemoprotein reductase] + Oxygen <=> Kaur-16-en-18-al + [Oxidized NADPH---hemoprotein reductase] + 2 H2O (R06292, EC 1.14.14.86). Catalysed by ent-kaurene oxidase: 114377322, 114388284.
(5) Kaur-16-en-18-al <=> Kaur-16-en-18-oic acid. Kaur-16-en-18-al + [Reduced NADPH---hemoprotein reductase] + Oxygen <=> Kaur-16-en-18-oic acid + [Oxidized NADPH---hemoprotein reductase] + H2O (R06293, EC 1.14.14.86). Catalysed by ent-kaurene oxidase: 114377322, 114388284.
(6) Kaur-16-en-18-oic acid <=> ent-7alpha-Hydroxykaur-16-en-19-oic acid. Kaur-16-en-18-oic acid + [Reduced NADPH---hemoprotein reductase] + Oxygen <=> ent-7alpha-Hydroxykaur-16-en-19-oic acid + [Oxidized NADPH---hemoprotein reductase] + H2O (R06294, EC 1.14.14.107). Catalysed by ent-kaurenoic acid monooxygenase: 114368869, 114385768, 114422894.
(7) ent-7alpha-Hydroxykaur-16-en-19-oic acid <=> Gibberellin A12 aldehyde. ent-7alpha-Hydroxykaur-16-en-19-oic acid + [Reduced NADPH---hemoprotein reductase] + Oxygen <=> Gibberellin A12 aldehyde + [Oxidized NADPH---hemoprotein reductase] + 2 H2O (R06295, EC 1.14.14.107). Catalysed by ent-kaurenoic acid monooxygenase: 114368869, 114385768, 114422894.
(8) Gibberellin A12 aldehyde <=> Gibberellin A12. Gibberellin A12 aldehyde + [Reduced NADPH---hemoprotein reductase] + Oxygen <=> Gibberellin A12 + [Oxidized NADPH---hemoprotein reductase] + H2O (R06297, EC 1.14.14.107). Catalysed by ent-kaurenoic acid monooxygenase: 114368869, 114385768, 114422894.

[Gibberellin A4/A1 biosynthesis, plants, GA12/GA53 => GA4/GA1 (module M00928, complete in this genome)]
(1) Gibberellin A12 <=> Gibberellin A15 open lactone. Gibberellin A12 + 2-Oxoglutarate + Oxygen <=> Gibberellin A15 open lactone + Succinate + CO2 (R06322, EC 1.14.11.12). Catalysed by gibberellin-44 dioxygenase: 114366987, 114370461, 114382070, 114383289, 114390086, 114402708, 114404253, 114405825, 114410077, 114414084, 114415797, 114418518.
(2) Gibberellin A15 open lactone <=> Gibberellin A24. Gibberellin A15 open lactone + 2-Oxoglutarate + Oxygen <=> Gibberellin A24 + Succinate + CO2 + H2O (R06323, EC 1.14.11.12). Catalysed by gibberellin-44 dioxygenase: 114366987, 114370461, 114382070, 114383289, 114390086, 114402708, 114404253, 114405825, 114410077, 114414084, 114415797, 114418518.
(3) Gibberellin A24 <=> Gibberellin A9. Gibberellin A24 <=> Gibberellin A9 + CO2 (R06326, EC 1.14.11.12). Catalysed by gibberellin-44 dioxygenase: 114366987, 114370461, 114382070, 114383289, 114390086, 114402708, 114404253, 114405825, 114410077, 114414084, 114415797, 114418518.
(4) Gibberellin A9 <=> Gibberellin A4. Gibberellin A9 + 2-Oxoglutarate + Oxygen <=> Gibberellin A4 + Succinate + CO2 (R06336, EC 1.14.11.15). Catalysed by gibberellin 3beta-dioxygenase: 114373663, 114384598, 114387231, 114392627, 114409004, 114415021, 114420303, 114424399.
(5) New starting compound: Gibberellin A53 <=> Gibberellin A44 diacid. Gibberellin A53 + 2-Oxoglutarate + Oxygen <=> Gibberellin A44 diacid + Succinate + CO2 (R05097, EC 1.14.11.12). Catalysed by gibberellin-44 dioxygenase: 114366987, 114370461, 114382070, 114383289, 114390086, 114402708, 114404253, 114405825, 114410077, 114414084, 114415797, 114418518.
(6) Gibberellin A44 diacid <=> Gibberellin A19. Gibberellin A44 diacid + 2-Oxoglutarate + Oxygen <=> Gibberellin A19 + Succinate + CO2 + H2O (R03806, EC 1.14.11.12). Catalysed by gibberellin-44 dioxygenase: 114366987, 114370461, 114382070, 114383289, 114390086, 114402708, 114404253, 114405825, 114410077, 114414084, 114415797, 114418518.
(7) Gibberellin A19 <=> Gibberellin A20. Gibberellin A19 + 2 2-Oxoglutarate + 2 Oxygen <=> Gibberellin A20 + 3 CO2 + 2 Succinate + H2O (R03807, EC 1.14.11.12). Catalysed by gibberellin-44 dioxygenase: 114366987, 114370461, 114382070, 114383289, 114390086, 114402708, 114404253, 114405825, 114410077, 114414084, 114415797, 114418518.
(8) Gibberellin A20 <=> Gibberellin A1. Gibberellin A20 + 2-Oxoglutarate + Oxygen <=> Gibberellin A1 + Succinate + CO2 (R03009, EC 1.14.11.15). Catalysed by gibberellin 3beta-dioxygenase: 114373663, 114384598, 114387231, 114392627, 114409004, 114415021, 114420303, 114424399.

[Shikimate pathway, phosphoenolpyruvate + erythrose-4P => chorismate (module M00022, complete in this genome)]
(1) Phosphoenolpyruvate + D-Erythrose 4-phosphate <=> 2-Dehydro-3-deoxy-D-arabino-heptonate 7-phosphate. Phosphoenolpyruvate + D-Erythrose 4-phosphate + H2O <=> 2-Dehydro-3-deoxy-D-arabino-heptonate 7-phosphate + Orthophosphate (R01826, EC 2.5.1.54). Catalysed by 3-deoxy-7-phosphoheptulonate synthase: 114383765, 114388215, 114394881, 114410519, 114415301.
(2) 2-Dehydro-3-deoxy-D-arabino-heptonate 7-phosphate <=> 3-Dehydroquinate. 2-Dehydro-3-deoxy-D-arabino-heptonate 7-phosphate <=> 3-Dehydroquinate + Orthophosphate (R03083, EC 4.2.3.4). Catalysed by 3-dehydroquinate synthase: 114376315, 114419632.
(3) 3-Dehydroquinate <=> 3-Dehydroshikimate. 3-Dehydroquinate <=> 3-Dehydroshikimate + H2O (R03084, EC 4.2.1.10). Catalysed by 3-dehydroquinate dehydratase / shikimate dehydrogenase: 114401401, 114407653, 114413334.
(4) 3-Dehydroshikimate <=> Shikimate. Shikimate + NADP+ <=> 3-Dehydroshikimate + NADPH + H+ (R02413, EC 1.1.1.25). Catalysed by 3-dehydroquinate dehydratase / shikimate dehydrogenase: 114401401, 114407653, 114413334.
(5) Shikimate <=> Shikimate 3-phosphate. ATP + Shikimate <=> ADP + Shikimate 3-phosphate (R02412, EC 2.7.1.71). Catalysed by shikimate kinase: 114410143, 114410902, 114413161, 114421913.
(6) Shikimate 3-phosphate <=> 5-O-(1-Carboxyvinyl)-3-phosphoshikimate. Phosphoenolpyruvate + Shikimate 3-phosphate <=> Orthophosphate + 5-O-(1-Carboxyvinyl)-3-phosphoshikimate (R03460, EC 2.5.1.19). Catalysed by 3-phosphoshikimate 1-carboxyvinyltransferase: 114405889, 114417344.
(7) 5-O-(1-Carboxyvinyl)-3-phosphoshikimate <=> Chorismate. 5-O-(1-Carboxyvinyl)-3-phosphoshikimate <=> Chorismate + Orthophosphate (R01714, EC 4.2.3.5). Catalysed by chorismate synthase: 114370154, 114401330.

[Castasterone biosynthesis, plants, campesterol => castasterone (module M00371, complete in this genome)]
(1) Campesterol <=> 22alpha-Hydroxy-campesterol. Campesterol + Oxygen + [Reduced NADPH---hemoprotein reductase] <=> 22alpha-Hydroxy-campesterol + [Oxidized NADPH---hemoprotein reductase] + H2O (R07445, EC 1.14.14.178). Catalysed by steroid 22S-hydroxylase: 114377375, 114382291, 114420632; steroid 22S-hydroxylase: 114389140.
(2) 22alpha-Hydroxy-campesterol <=> (22S)-22-Hydroxycampest-4-en-3-one. 22alpha-Hydroxy-campesterol + [Reduced NADPH---hemoprotein reductase] + Oxygen <=> (22S)-22-Hydroxycampest-4-en-3-one + [Oxidized NADPH---hemoprotein reductase] + 2 H2O (R07446, EC 1.14.19.79). Catalysed by 3beta,22alpha-dihydroxysteroid 3-dehydrogenase: 114382781, 114382937, 114395558, 114399102.
(3) (22S)-22-Hydroxycampest-4-en-3-one <=> 22alpha-Hydroxy-5alpha-campestan-3-one. (22S)-22-Hydroxycampest-4-en-3-one + NADPH + H+ <=> 22alpha-Hydroxy-5alpha-campestan-3-one + NADP+ (R07447, EC 1.3.1.22). Catalysed by steroid 5-alpha-reductase: 114376656, 114419022.
(4) 22alpha-Hydroxy-5alpha-campestan-3-one <=> 3-Dehydro-6-deoxoteasterone. 22alpha-Hydroxy-5alpha-campestan-3-one + [Reduced NADPH---hemoprotein reductase] + Oxygen <=> 3-Dehydro-6-deoxoteasterone + [Oxidized NADPH---hemoprotein reductase] + H2O (R07791, EC 1.14.14.147). Catalysed by 3-epi-6-deoxocathasterone 23-monooxygenase: 114375691, 114381782, 114420172; 3-epi-6-deoxocathasterone 23-monooxygenase: 114417944, 114422309.
(5) 3-Dehydro-6-deoxoteasterone <=> 6-Deoxotyphasterol. Reaction R07473. No gene is listed for this step.
(6) 6-Deoxotyphasterol <=> 6-Deoxocastasterone. 6-Deoxotyphasterol + NADPH + H+ + Oxygen <=> 6-Deoxocastasterone + NADP+ + H2O (R07474, EC 1.14.-.-). Catalysed by typhasterol/6-deoxotyphasterol 2alpha-hydroxylase: 114390256, 114418181.
(7) 6-Deoxocastasterone <=> 6alpha-Hydroxycastasterone. 6-Deoxocastasterone + Oxygen + [Reduced NADPH---hemoprotein reductase] <=> 6alpha-Hydroxycastasterone + H2O + [Oxidized NADPH---hemoprotein reductase] (R07450, EC 1.14.14.179). Catalysed by brassinosteroid 6-oxygenase: 114372680, 114381879, 114395015, 114399240, 114423881.
(8) 6alpha-Hydroxycastasterone <=> Castasterone. 6alpha-Hydroxycastasterone + Oxygen + [Reduced NADPH---hemoprotein reductase] <=> Castasterone + 2 H2O + [Oxidized NADPH---hemoprotein reductase] (R07451, EC 1.14.14.179). Catalysed by brassinosteroid 6-oxygenase: 114372680, 114381879, 114395015, 114399240, 114423881.

[C5 isoprenoid biosynthesis, mevalonate pathway (module M00095, complete in this genome)]
(1) Acetyl-CoA <=> Acetoacetyl-CoA. Reaction R00238 (114385080, 114392730, 114403775, 114420245, 114372205, 114402499, 114403699, 114419394), as in step 28 of module M00087.
(2) Acetoacetyl-CoA + Acetyl-CoA <=> (S)-3-Hydroxy-3-methylglutaryl-CoA. (S)-3-Hydroxy-3-methylglutaryl-CoA + CoA <=> Acetyl-CoA + H2O + Acetoacetyl-CoA (R01978, EC 2.3.3.10). Catalysed by hydroxymethylglutaryl-CoA synthase: 114366882, 114376989, 114390969, 114394020, 114424320.
(3) (S)-3-Hydroxy-3-methylglutaryl-CoA <=> (R)-Mevalonate. (R)-Mevalonate + CoA + 2 NADP+ <=> (S)-3-Hydroxy-3-methylglutaryl-CoA + 2 NADPH + 2 H+ (R02082, EC 1.1.1.34). Catalysed by hydroxymethylglutaryl-CoA reductase (NADPH): 114368900, 114372874, 114384333, 114390548, 114400556, 114403720, 114418926.
(4) (R)-Mevalonate <=> (R)-5-Phosphomevalonate. ATP + (R)-Mevalonate <=> ADP + (R)-5-Phosphomevalonate (R02245, EC 2.7.1.36). Catalysed by mevalonate kinase: 114399166, 114407617.
(5) (R)-5-Phosphomevalonate <=> (R)-5-Diphosphomevalonate. ATP + (R)-5-Phosphomevalonate <=> ADP + (R)-5-Diphosphomevalonate (R03245, EC 2.7.4.2). Catalysed by phosphomevalonate kinase: 114410310, 114415536.
(6) (R)-5-Diphosphomevalonate <=> Isopentenyl diphosphate. ATP + (R)-5-Diphosphomevalonate <=> ADP + Orthophosphate + Isopentenyl diphosphate + CO2 (R01121, EC 4.1.1.33). Catalysed by diphosphomevalonate decarboxylase: 114372671, 114403726.
(7) Isopentenyl diphosphate <=> Dimethylallyl diphosphate. Reaction R01123 (114396682, 114425160), as in step 8 of module M00096.

[Tryptophan biosynthesis, chorismate => tryptophan (module M00023, complete in this genome)]
(1) Chorismate <=> Anthranilate. Chorismate + Ammonia <=> Anthranilate + Pyruvate + H2O (R00985, EC 4.1.3.27). Catalysed by anthranilate synthase component I: 114395517, 114395966, 114403845; anthranilate synthase component II: 114388954, 114403518, 114419339. Alternatively: Chorismate + L-Glutamine <=> Anthranilate + Pyruvate + L-Glutamate (R00986, EC 4.1.3.27). Catalysed by anthranilate synthase component I: 114395517, 114395966, 114403845; anthranilate synthase component II: 114388954, 114403518, 114419339.
(2) Anthranilate <=> N-(5-Phospho-D-ribosyl)anthranilate. N-(5-Phospho-D-ribosyl)anthranilate + Diphosphate <=> Anthranilate + 5-Phospho-alpha-D-ribose 1-diphosphate (R01073, EC 2.4.2.18). Catalysed by anthranilate phosphoribosyltransferase: 114409840.
(3) N-(5-Phospho-D-ribosyl)anthranilate <=> 1-(2-Carboxyphenylamino)-1-deoxy-D-ribulose 5-phosphate (R03509, EC 5.3.1.24). Catalysed by phosphoribosylanthranilate isomerase: 114381447, 114395062.
(4) 1-(2-Carboxyphenylamino)-1-deoxy-D-ribulose 5-phosphate <=> Indoleglycerol phosphate. 1-(2-Carboxyphenylamino)-1-deoxy-D-ribulose 5-phosphate <=> Indoleglycerol phosphate + CO2 + H2O (R03508, EC 4.1.1.48). Catalysed by indole-3-glycerol phosphate synthase: 114384948, 114399380.
(5) Indoleglycerol phosphate <=> L-Tryptophan. L-Serine + Indoleglycerol phosphate <=> L-Tryptophan + D-Glyceraldehyde 3-phosphate + H2O (R02722, EC 4.2.1.20). Catalysed by tryptophan synthase alpha chain: 114397987, 114406892; tryptophan synthase beta chain: 114375099, 114396570, 114423384; tryptophan synthase beta chain: 114382530.

[Ornithine biosynthesis, glutamate => ornithine (module M00028, complete in this genome)]
(1) L-Glutamate <=> N-Acetyl-L-glutamate. Acetyl-CoA + L-Glutamate <=> CoA + N-Acetyl-L-glutamate (R00259, EC 2.3.1.1). Catalysed by glutamate N-acetyltransferase / amino-acid N-acetyltransferase: 114371083, 114382278; amino-acid N-acetyltransferase: 114394155, 114422471.
(2) N-Acetyl-L-glutamate <=> N-Acetyl-L-glutamate 5-phosphate. ATP + N-Acetyl-L-glutamate <=> ADP + N-Acetyl-L-glutamate 5-phosphate (R02649, EC 2.7.2.8). Catalysed by acetylglutamate kinase: 114409026, 114415048.
(3) N-Acetyl-L-glutamate 5-phosphate <=> N-Acetyl-L-glutamate 5-semialdehyde. N-Acetyl-L-glutamate 5-semialdehyde + Orthophosphate + NADP+ <=> N-Acetyl-L-glutamate 5-phosphate + NADPH + H+ (R03443, EC 1.2.1.38). Catalysed by N-acetyl-gamma-glutamyl-phosphate reductase: 114401577, 114419390.
(4) N-Acetyl-L-glutamate 5-semialdehyde <=> N-Acetylornithine. N-Acetylornithine + 2-Oxoglutarate <=> N-Acetyl-L-glutamate 5-semialdehyde + L-Glutamate (R02283, EC 2.6.1.11). Catalysed by acetylornithine aminotransferase: 114372107, 114418803.
(5) N-Acetylornithine <=> L-Ornithine. N-Acetylornithine + H2O <=> Acetate + L-Ornithine (R00669, EC 3.5.1.14, 3.5.1.16). Catalysed by acetylornithine deacetylase: 114377095; aminoacylase: 114382181, 114403160. Alternatively: N-Acetylornithine + L-Glutamate <=> L-Ornithine + N-Acetyl-L-glutamate (R02282, EC 2.3.1.35). Catalysed by glutamate N-acetyltransferase / amino-acid N-acetyltransferase: 114371083, 114382278.

[Pyrimidine degradation, uracil => beta-alanine, thymine => 3-aminoisobutanoate (module M00046, complete in this genome)]
(1) Uracil <=> 5,6-Dihydrouracil. 5,6-Dihydrouracil + NADP+ <=> Uracil + NADPH + H+ (R00978, EC 1.3.1.2). Catalysed by dihydropyrimidine dehydrogenase (NADP+): 114368747, 114418704.
(2) 5,6-Dihydrouracil <=> 3-Ureidopropionate. 5,6-Dihydrouracil + H2O <=> 3-Ureidopropionate (R02269, EC 3.5.2.2). Catalysed by dihydropyrimidinase: 114383132, 114387875, 114401193.
(3) 3-Ureidopropionate <=> beta-Alanine. 3-Ureidopropionate + H2O <=> beta-Alanine + CO2 + Ammonia (R00905, EC 3.5.1.6). Catalysed by beta-ureidopropionase: 114419415.
(4) New starting compound: Thymine <=> (R)-5,6-Dihydrothymine. (R)-5,6-Dihydrothymine + NADP+ <=> Thymine + NADPH + H+ (R01415, EC 1.3.1.2). Catalysed by dihydropyrimidine dehydrogenase (NADP+): 114368747, 114418704.
(5) (R)-5,6-Dihydrothymine <=> (R)-3-Ureidoisobutyrate. (R)-5,6-Dihydrothymine + H2O <=> (R)-3-Ureidoisobutyrate (R03055, EC 3.5.2.2). Catalysed by dihydropyrimidinase: 114383132, 114387875, 114401193.
(6) (R)-3-Ureidoisobutyrate <=> (R)-3-Amino-2-methylpropanoate. (R)-3-Ureidoisobutyrate + H2O <=> (R)-3-Amino-2-methylpropanoate + CO2 + Ammonia (R04666, EC 3.5.1.6). Catalysed by beta-ureidopropionase: 114419415.

[Glyoxylate cycle (module M00012, complete in this genome)]
(1) Acetyl-CoA + Oxaloacetate <=> Citrate. Reaction R00351 (114385157, 114385729, 114396563, 114402050, 114422019, 114423370), as in step 1 of module M00009.
(2) Citrate <=> cis-Aconitate. Reaction R01325 (114372894, 114373838, 114378116, 114380291, 114417311, 114419499), as in step 2 of module M00009.
(3) cis-Aconitate <=> Isocitrate. Reaction R01900 (114372894, 114373838, 114378116, 114380291, 114417311, 114419499), as in step 2 of module M00009.
(4) Isocitrate <=> Glyoxylate. Isocitrate <=> Succinate + Glyoxylate (R00479, EC 4.1.3.1). Catalysed by isocitrate/methylisocitrate lyase: 114379086, 114417293.
(5) Acetyl-CoA + Glyoxylate <=> (S)-Malate. (S)-Malate + CoA <=> Acetyl-CoA + H2O + Glyoxylate (R00472, EC 2.3.3.9). Catalysed by malate synthase: 114393247, 114394120, 114412039.
(6) (S)-Malate <=> Oxaloacetate. Reaction R00342 (114371130, 114377770, 114381489, 114377201, 114379829, 114393002, 114410847, 114411857, 114416798, 114419443, 114421348, 114422694), as in step 10 of module M00009.

[Threonine biosynthesis, aspartate => homoserine => threonine (module M00018, complete in this genome)]
(1) L-Aspartate <=> 4-Phospho-L-aspartate. Reaction R00480 (114382989, 114388937, 114390721, 114400755, 114412867, 114421642), as in step 1 of module M00527.
(2) 4-Phospho-L-aspartate <=> L-Aspartate 4-semialdehyde. Reaction R02291 (114413679, 114421231), as in step 2 of module M00527.
(3) L-Aspartate 4-semialdehyde <=> L-Homoserine. L-Homoserine + NAD+ <=> L-Aspartate 4-semialdehyde + NADH + H+ (R01773, EC 1.1.1.3). Catalysed by bifunctional aspartokinase / homoserine dehydrogenase 1: 114412867, 114421642. Alternatively: L-Homoserine + NADP+ <=> L-Aspartate 4-semialdehyde + NADPH + H+ (R01775, EC 1.1.1.3). Catalysed by bifunctional aspartokinase / homoserine dehydrogenase 1: 114412867, 114421642.
(4) L-Homoserine <=> O-Phospho-L-homoserine. ATP + L-Homoserine <=> ADP + O-Phospho-L-homoserine (R01771, EC 2.7.1.39). Catalysed by homoserine kinase: 114383697.
(5) O-Phospho-L-homoserine <=> L-Threonine. O-Phospho-L-homoserine + H2O <=> L-Threonine + Orthophosphate (R01466, EC 4.2.3.1). Catalysed by threonine synthase: 114376879, 114385711, 114393075.

[C4-dicarboxylic acid cycle, NAD - malic enzyme type (module M00171, complete in this genome)]
(1) Phosphoenolpyruvate <=> Oxaloacetate. Orthophosphate + Oxaloacetate <=> H2O + Phosphoenolpyruvate + CO2 (R00345, EC 4.1.1.31). Catalysed by phosphoenolpyruvate carboxylase: 114369607, 114375715, 114376254, 114380060, 114380170, 114380578, 114388461, 114414168, 114416788, 114417103.
(2) Oxaloacetate <=> L-Aspartate. L-Aspartate + 2-Oxoglutarate <=> Oxaloacetate + L-Glutamate (R00355, EC 2.6.1.1). Catalysed by aspartate aminotransferase, chloroplastic: 114384719, 114392208; aspartate aminotransferase, cytoplasmic: 114409091, 114415119; aspartate aminotransferase, mitochondrial: 114416766, 114417089.
(3) L-Aspartate <=> Oxaloacetate. Reaction R00355 (114384719, 114392208, 114409091, 114415119, 114416766, 114417089), as in step 2 of module M00171.
(4) Oxaloacetate <=> (S)-Malate. Reaction R00342 (114371130, 114377770, 114381489, 114377201, 114379829, 114393002, 114410847, 114411857, 114416798, 114419443, 114421348, 114422694), as in step 10 of module M00009.
(5) (S)-Malate <=> Pyruvate. (S)-Malate + NAD+ <=> Pyruvate + CO2 + NADH + H+ (R00214, EC 1.1.1.39). Catalysed by malate dehydrogenase (decarboxylating): 114366896, 114394531, 114405779, 114406445, 114418473.
(6) Pyruvate <=> L-Alanine. L-Alanine + 2-Oxoglutarate <=> Pyruvate + L-Glutamate (R00258, EC 2.6.1.2). Catalysed by alanine transaminase: 114390727, 114418222; glutamate--glyoxylate aminotransferase: 114380572, 114409594.
(7) L-Alanine <=> Pyruvate. Reaction R00258 (114390727, 114418222, 114380572, 114409594), as in step 6 of module M00171.
(8) Pyruvate <=> Phosphoenolpyruvate. ATP + Pyruvate + Orthophosphate <=> AMP + Phosphoenolpyruvate + Diphosphate (R00206, EC 2.7.9.1). Catalysed by pyruvate, orthophosphate dikinase: 114393782, 114420101.

[Pyrimidine deoxyribonucleotide biosynthesis, UDP => dTTP (module M00938, complete in this genome)]
(1) UDP <=> dUDP. Reaction R02018 (114410129, 114413190, 114415738, 114390972, 114399946, 114407200, 114420126), as in step 7 of module M00053.
(2) dUDP <=> dUTP. Reaction R02331 (114384079, 114393331, 114401589, 114406499, 114412033, 114413454, 114418782, 114420624, 114421079), as in step 8 of module M00053.
(3) dUTP <=> dUMP. dUTP + H2O <=> dUMP + Diphosphate (R02100, EC 3.6.1.23). Catalysed by dUTP diphosphatase: 114384325, 114396722.
(4) dUMP <=> dTMP. dUMP + 5,10-Methylenetetrahydrofolate <=> Dihydrofolate + dTMP (R02101, EC 2.1.1.45). Catalysed by dihydrofolate reductase / thymidylate synthase: 114374890, 114379844, 114408452, 114414471.
(5) dTMP <=> dTDP. ATP + dTMP <=> ADP + dTDP (R02094, EC 2.7.4.9). Catalysed by dTMP kinase: 114377008.
(6) dTDP <=> dTTP. ATP + dTDP <=> ADP + dTTP (R02093, EC 2.7.4.6). Catalysed by nucleoside-diphosphate kinase: 114384079, 114393331, 114401589, 114406499, 114412033, 114413454, 114418782, 114420624, 114421079.

[Thiamine biosynthesis, plants, AIR (+ NAD+) => TMP/thiamine/TPP (module M00897, complete in this genome)]
(1) Glycine + NAD+ <=> ADP-5-ethyl-4-methylthiazole-2-carboxylate. NAD+ + Glycine + [Protein]-L-cysteine <=> ADP-5-ethyl-4-methylthiazole-2-carboxylate + Nicotinamide + [Protein]-dehydroalanine + 3 H2O (R10685, EC 2.4.2.60). Catalysed by cysteine-dependent adenosine diphosphate thiazole synthase: 114372051, 114380540, 114403613, 114404912, 114417056.
(2) ADP-5-ethyl-4-methylthiazole-2-carboxylate <=> 2-(2-Carboxy-4-methylthiazol-5-yl)ethyl phosphate. Reaction R10711. No gene is listed for this step.
(3) New starting compound: Aminoimidazole ribotide <=> 4-Amino-2-methyl-5-(phosphooxymethyl)pyrimidine. Aminoimidazole ribotide + S-Adenosyl-L-methionine <=> 4-Amino-2-methyl-5-(phosphooxymethyl)pyrimidine + 5'-Deoxyadenosine + L-Methionine + Formate + CO (R03472, EC 4.1.99.17). Catalysed by phosphomethylpyrimidine synthase: 114372877, 114395392.
(4) 4-Amino-2-methyl-5-(phosphooxymethyl)pyrimidine <=> 4-Amino-5-hydroxymethyl-2-methylpyrimidine diphosphate. ATP + 4-Amino-2-methyl-5-(phosphooxymethyl)pyrimidine <=> ADP + 4-Amino-5-hydroxymethyl-2-methylpyrimidine diphosphate (R04509, EC 2.7.4.7). Catalysed by hydroxymethylpyrimidine kinase / phosphomethylpyrimidine kinase / thiamine-phosphate diphosphorylase: 114380012, 114422268.
(5) 4-Amino-5-hydroxymethyl-2-methylpyrimidine diphosphate + 2-(2-Carboxy-4-methylthiazol-5-yl)ethyl phosphate <=> Thiamin monophosphate. 4-Amino-5-hydroxymethyl-2-methylpyrimidine diphosphate + 2-(2-Carboxy-4-methylthiazol-5-yl)ethyl phosphate <=> Thiamin monophosphate + Diphosphate + CO2 (R10712, EC 2.5.1.3). Catalysed by hydroxymethylpyrimidine kinase / phosphomethylpyrimidine kinase / thiamine-phosphate diphosphorylase: 114380012, 114422268.
(6) Thiamin monophosphate <=> Thiamine. Thiamin monophosphate + H2O <=> Thiamine + Orthophosphate (R02135, EC 3.1.3.100). Catalysed by ribosome biogenesis GTPase / thiamine phosphate phosphatase: 114382196, 114397554; thiamine phosphate phosphatase / amino-HMP aminohydrolase: 114371168, 114403312.
